AGORA2 Moraxella bovoculi 237: Nucleotide salvage pathway
Organism: Moraxella bovoculi 237
4 reactions and 3 genes.
Reactions are grouped by the subsystem they have in other AGORA2 strains.

1. Adenine Phosphoribosyltransferase (ADPT), EC 2.4.2.7, 2.4.2.8
   Adenine + 5-Phospho-alpha-D-ribose 1-diphosphate => AMP + Diphosphate  (cytoplasm)
   Genes: MBO_RS00540

2. Guanine Phosphoribosyltransferase (GUAPRT), EC 2.4.2.22, 2.4.2.7, 2.4.2.8
   Guanine + 5-Phospho-alpha-D-ribose 1-diphosphate => GMP + Diphosphate  (cytoplasm)
   Genes: MBO_RS00570

3. Hypoxanthine Phosphoribosyltransferase (Hypoxanthine) (HXPRT), EC 2.4.2.8
   Hypoxanthine + 5-Phospho-alpha-D-ribose 1-diphosphate => IMP + Diphosphate  (cytoplasm)
   Genes: MBO_RS00570

4. uracil phosphoribosyltransferase (UPPRT), EC 2.4.2.9
   5-Phospho-alpha-D-ribose 1-diphosphate + uracil => Diphosphate + UMP  (cytoplasm)
   Genes: MBO_RS00330 and unknown gene